A KEGG organism pathway
Organism: Bacillus thuringiensis serovar kurstaki HD73 (Prokaryotes > Bacteria > Bacilli > Bacillus) (part 7 of 8)
Genes are placed on KEGG's reference pathway by orthology. The organism may not use every step.

## Further reactions
- UMP <=> Uracil. UMP + Diphosphate <=> Uracil + 5-Phospho-alpha-D-ribose 1-diphosphate (R00966, EC 2.4.2.9). Catalysed by uracil phosphoribosyltransferase: HD73_5722; pyrimidine operon attenuation protein / uracil phosphoribosyltransferase: HD73_4175.
- UMP <=> Uridine. UTP + Uridine <=> UDP + UMP (R00967). Catalysed by uridine kinase: HD73_2913, HD73_2978, HD73_3461, HD73_4690.
- UMP <=> Uridine. GTP + Uridine <=> GDP + UMP (R00968, EC 2.7.1.48). Catalysed by uridine kinase: HD73_2913, HD73_2978, HD73_3461, HD73_4690.
- UMP <=> Uridine. ITP + Uridine <=> IDP + UMP (R00970). Catalysed by uridine kinase: HD73_2913, HD73_2978, HD73_3461, HD73_4690.
- UMP <=> Uridine. dGTP + Uridine <=> dGDP + UMP (R01880). Catalysed by uridine kinase: HD73_2913, HD73_2978, HD73_3461, HD73_4690.
- UMP <=> Uridine. dTTP + Uridine <=> dTDP + UMP (R02097). Catalysed by uridine kinase: HD73_2913, HD73_2978, HD73_3461, HD73_4690.
- UMP <=> Uridine. dCTP + Uridine <=> dCDP + UMP (R02327). Catalysed by uridine kinase: HD73_2913, HD73_2978, HD73_3461, HD73_4690.
- UMP <=> Uridine. dUTP + Uridine <=> dUDP + UMP (R02332). Catalysed by uridine kinase: HD73_2913, HD73_2978, HD73_3461, HD73_4690.
- Thiamin diphosphate <=> Thiamin monophosphate. Thiamin diphosphate + H2O <=> Thiamin monophosphate + Orthophosphate (R00615, EC 3.6.1.-). Catalysed by ribosome biogenesis GTPase / thiamine phosphate phosphatase: HD73_2176, HD73_4146.
- Thiamin diphosphate <=> Thiamin triphosphate. Thiamin diphosphate + ADP <=> Thiamin triphosphate + AMP (R11319, EC 2.7.4.3). Catalysed by adenylate kinase: HD73_0131.
- 1-Phosphatidyl-D-myo-inositol <=> Inositol 1-phosphate. 1-Phosphatidyl-D-myo-inositol + H2O <=> Inositol 1-phosphate + 1,2-Diacyl-sn-glycerol (R03332, EC 3.1.4.3, 4.6.1.13). Catalysed by phospholipase C: HD73_0751; 1-phosphatidylinositol phosphodiesterase: HD73_3759, HD73_4047.
- Inositol 1-phosphate <=> myo-Inositol. Inositol 1-phosphate + H2O <=> myo-Inositol + Orthophosphate (R01185, EC 3.1.3.25). Catalysed by myo-inositol-1(or 4)-monophosphatase: HD73_4242.
- Links Menaquinol and Menaquinone. 2 Menaquinol + Oxygen + n H+ <=> 2 Menaquinone + 2 H2O + n H+ (R09492, EC 7.1.1.5). Catalysed by cytochrome aa3-600 menaquinol oxidase subunit II: HD73_0838; cytochrome aa3-600 menaquinol oxidase subunit I: HD73_0837; cytochrome aa3-600 menaquinol oxidase subunit III: HD73_0836; cytochrome aa3-600 menaquinol oxidase subunit IV: HD73_0835.
- Menaquinone <=> Menaquinol. Menaquinone + H+ + NADH <=> Menaquinol + NAD+ (R02964, EC 1.6.5.2). Catalysed by NAD(P)H dehydrogenase (quinone): HD73_3566, HD73_5327.
- 2-Polyprenyl-6-methoxy-1,4-benzoquinone <=> 2-Polyprenyl-3-methyl-6-methoxy-1,4-benzoquinone. 2-Polyprenyl-6-methoxy-1,4-benzoquinone + S-Adenosyl-L-methionine <=> 2-Polyprenyl-3-methyl-6-methoxy-1,4-benzoquinone + S-Adenosyl-L-homocysteine (R08774). Catalysed by demethylmenaquinone methyltransferase / 2-methoxy-6-polyprenyl-1,4-benzoquinol methylase: HD73_1742.
- Links Ubiquinol and Ubiquinone. 2 Ubiquinol + Oxygen + 4 H+ <=> 2 Ubiquinone + 2 H2O + 4 H+ (R11325, EC 7.1.1.7). Catalysed by cytochrome bd ubiquinol oxidase subunit I: HD73_2102, HD73_5108, HD73_5625; cytochrome bd ubiquinol oxidase subunit II: HD73_2103, HD73_4263, HD73_5109, HD73_5626.
- L-Homocysteine <=> Hydrogen sulfide. L-Homocysteine + H2O <=> Hydrogen sulfide + Ammonia + 2-Oxobutanoate (R01283, EC 4.4.1.2). Catalysed by cystathionine gamma-lyase / homocysteine desulfhydrase: HD73_4680.
- meso-2,6-Diaminoheptanedioate <=> UDP-N-acetylmuramoyl-L-alanyl-gamma-D-glutamyl-meso-2,6-diaminopimelate. ATP + UDP-N-acetylmuramoyl-L-alanyl-D-glutamate + meso-2,6-Diaminoheptanedioate <=> ADP + Orthophosphate + UDP-N-acetylmuramoyl-L-alanyl-gamma-D-glutamyl-meso-2,6-diaminopimelate (R02788, EC 6.3.2.13). Catalysed by UDP-N-acetylmuramoyl-L-alanyl-D-glutamate--2,6-diaminopimelate ligase: HD73_4198.
- UDP-N-acetylmuramoyl-L-alanyl-gamma-D-glutamyl-meso-2,6-diaminopimelate <=> UDP-N-acetylmuramoyl-L-alanyl-D-glutamyl-6-carboxy-L-lysyl-D-alanyl-D-alanine. ATP + UDP-N-acetylmuramoyl-L-alanyl-gamma-D-glutamyl-meso-2,6-diaminopimelate + D-Alanyl-D-alanine <=> ADP + Orthophosphate + UDP-N-acetylmuramoyl-L-alanyl-D-glutamyl-6-carboxy-L-lysyl-D-alanyl-D-alanine (R04617, EC 6.3.2.10). Catalysed by UDP-N-acetylmuramoyl-tripeptide--D-alanyl-D-alanine ligase: HD73_0224.
- UDP-N-acetylmuramoyl-L-alanyl-D-glutamyl-6-carboxy-L-lysyl-D-alanyl-D-alanine <=> Undecaprenyl-diphospho-N-acetylmuramoyl-L-alanyl-D-glutamyl-meso-2,6-diaminopimeloyl-D-alanyl-D-alanine. UDP-N-acetylmuramoyl-L-alanyl-D-glutamyl-6-carboxy-L-lysyl-D-alanyl-D-alanine + di-trans,poly-cis-Undecaprenyl phosphate <=> UMP + Undecaprenyl-diphospho-N-acetylmuramoyl-L-alanyl-D-glutamyl-meso-2,6-diaminopimeloyl-D-alanyl-D-alanine (R05630, EC 2.7.8.13). Catalysed by phospho-N-acetylmuramoyl-pentapeptide-transferase: HD73_4197.
- Undecaprenyl-diphospho-N-acetylmuramoyl-L-alanyl-D-glutamyl-meso-2,6-diaminopimeloyl-D-alanyl-D-alanine <=> Undecaprenyl-diphospho-N-acetylmuramoyl-(N-acetylglucosamine)-L-alanyl-D-glutamyl-meso-2,6-diaminopimeloyl-D-alanyl-D-alanine. Undecaprenyl-diphospho-N-acetylmuramoyl-L-alanyl-D-glutamyl-meso-2,6-diaminopimeloyl-D-alanyl-D-alanine + UDP-N-acetyl-alpha-D-glucosamine <=> Undecaprenyl-diphospho-N-acetylmuramoyl-(N-acetylglucosamine)-L-alanyl-D-glutamyl-meso-2,6-diaminopimeloyl-D-alanyl-D-alanine + UDP (R05032, EC 2.4.1.227). Catalysed by UDP-N-acetylglucosamine--N-acetylmuramyl-(pentapeptide) pyrophosphoryl-undecaprenol N-acetylglucosamine transferase: HD73_4032, HD73_4194, HD73_4557.
- Sucrose <=> D-Glucose + D-Fructose. Sucrose + H2O <=> D-Fructose + D-Glucose (R00801, EC 3.2.1.10, 3.2.1.20). Catalysed by oligo-1,6-glucosidase: HD73_4300; alpha-glucosidase: HD73_0500.
- alpha,alpha'-Trehalose 6-phosphate <=> D-Glucose. H2O + alpha,alpha'-Trehalose 6-phosphate <=> D-Glucose + D-Glucose 6-phosphate (R00837, EC 3.2.1.93). Catalysed by trehalose-6-phosphate hydrolase: HD73_0708.
- Cellulose <=> Cellodextrin. Cellulose + H2O <=> Cellulose + Cellodextrin (R11307, EC 3.2.1.4). Catalysed by endoglucanase: HD73_3790.
- Cellodextrin <=> Cellobiose (R11308, EC 3.2.1.4). Catalysed by endoglucanase: HD73_3790.
- D-Glucuronolactone <=> D-Glucarate. D-Glucuronolactone + NAD+ + 2 H2O <=> D-Glucarate + NADH + H+ (R02957, EC 1.2.1.3). Catalysed by aldehyde dehydrogenase (NAD+): HD73_1514, HD73_3146, HD73_3826.
- O-Succinyl-L-homoserine <=> 2-Oxobutanoate. O-Succinyl-L-homoserine + H2O <=> 2-Oxobutanoate + Succinate + Ammonia (R00999, EC 2.5.1.48). Catalysed by cystathionine gamma-synthase: HD73_4560.
- O-Succinyl-L-homoserine <=> L-Homocysteine. O-Succinyl-L-homoserine + Hydrogen sulfide <=> L-Homocysteine + Succinate (R01288, EC 2.5.1.48). Catalysed by cystathionine gamma-synthase: HD73_4560.
- Indole-3-acetaldehyde <=> Indole-3-acetate. Indole-3-acetaldehyde + NAD+ + H2O <=> Indole-3-acetate + NADH + H+ (R02678, EC 1.2.1.3). Catalysed by aldehyde dehydrogenase (NAD+): HD73_1514, HD73_3146, HD73_3826.
- (Indol-3-yl)acetamide <=> Indole-3-acetate. (Indol-3-yl)acetamide + H2O <=> Indole-3-acetate + Ammonia (R03096, EC 3.5.1.4). Catalysed by amidase: HD73_2237, HD73_3409.
- L-Formylkynurenine <=> Formylanthranilate. L-Formylkynurenine + H2O <=> Formylanthranilate + L-Alanine (R03936, EC 3.7.1.3). Catalysed by kynureninase: HD73_3236.
- Anthranilate <=> L-Kynurenine. L-Kynurenine + H2O <=> Anthranilate + L-Alanine (R00987, EC 3.7.1.3). Catalysed by kynureninase: HD73_3236.
- 3-Hydroxyanthranilate <=> Cinnavalininate. 2 3-Hydroxyanthranilate + 4 Oxygen <=> Cinnavalininate + 2 Superoxide + 2 Hydrogen peroxide + 2 H+ (R02670, EC 1.11.1.6). Catalysed by catalase: HD73_0980, HD73_1376, HD73_2954.
- Nicotinate D-ribonucleotide <=> Nicotinate. Nicotinate D-ribonucleotide + Diphosphate + ADP + Orthophosphate <=> Nicotinate + 5-Phospho-alpha-D-ribose 1-diphosphate + ATP + H2O + H+ (R01724, EC 6.3.4.21). Catalysed by nicotinate phosphoribosyltransferase: HD73_0670, HD73_4997.
- Nicotinate D-ribonucleotide <=> Nicotinate D-ribonucleoside. Nicotinate D-ribonucleotide + H2O <=> Nicotinate D-ribonucleoside + Orthophosphate (R03346, EC 3.1.3.5). Catalysed by 5'-nucleotidase: HD73_3977, HD73_4401, HD73_5347; 5'-nucleotidase / UDP-sugar diphosphatase: HD73_2848.
- Nicotinate D-ribonucleoside <=> Nicotinate. Nicotinate D-ribonucleoside + Orthophosphate <=> Nicotinate + alpha-D-Ribose 1-phosphate + H+ (R02295, EC 2.4.2.1). Catalysed by purine-nucleoside phosphorylase: HD73_4386; purine-nucleoside phosphorylase: HD73_1692.
- NAD+ <=> NADP+. ATP + NAD+ <=> ADP + NADP+ (R00104, EC 2.7.1.23). Catalysed by NAD+ kinase: HD73_1430, HD73_4940.
- NAD+ <=> Nicotinamide. NAD+ + Histone N6-acetyl-L-lysine + H2O <=> Nicotinamide + Histone-L-lysine + O-Acetyl-ADP-ribose + H+ (R10633, EC 2.3.1.286). Catalysed by NAD-dependent protein deacetylase/lipoamidase: HD73_2895.
- NAD+ <=> Nicotinamide. NAD+ + Protein N6-acetyl-L-lysine + H2O <=> Nicotinamide + Protein lysine + O-Acetyl-ADP-ribose + H+ (R10634, EC 2.3.1.286). Catalysed by NAD-dependent protein deacetylase/lipoamidase: HD73_2895.
- dGDP <=> dGTP. dGTP + Pyruvate <=> dGDP + Phosphoenolpyruvate (R01858, EC 2.7.1.40). Catalysed by pyruvate kinase: HD73_3586, HD73_4893.
- dGDP <=> dGMP. ATP + dGMP <=> ADP + dGDP (R02090, EC 2.7.4.8). Catalysed by guanylate kinase: HD73_4156.
- dCDP <=> dCMP. ATP + dCMP <=> ADP + dCDP (R01665, EC 2.7.4.25). Catalysed by CMP/dCMP kinase: HD73_1726.
- 4-Methyl-2-oxopentanoate <=> L-Leucine. L-Leucine + H2O + NAD+ <=> 4-Methyl-2-oxopentanoate + Ammonia + NADH + H+ (R01088, EC 1.4.1.9). Catalysed by leucine dehydrogenase: HD73_4467.
- Links Enzyme N6-(lipoyl)lysine + 4-Methyl-2-oxopentanoate and [Dihydrolipoyllysine-residue (2-methylpropanoyl)transferase] S-(3-methylbutanoyl)dihydrolipoyllysine. 4-Methyl-2-oxopentanoate + Enzyme N6-(lipoyl)lysine <=> [Dihydrolipoyllysine-residue (2-methylpropanoyl)transferase] S-(3-methylbutanoyl)dihydrolipoyllysine + CO2 (R01702, EC 1.2.4.4). Catalysed by 2-oxoisovalerate dehydrogenase E1 component subunit alpha: HD73_4464; 2-oxoisovalerate dehydrogenase E1 component subunit beta: HD73_4463.
- L-Alanine <=> Pyruvate. L-Alanine + NAD+ + H2O <=> Pyruvate + Ammonia + NADH + H+ (R00396, EC 1.4.1.1). Catalysed by alanine dehydrogenase: HD73_0665, HD73_4917.
- L-Alanine <=> D-Alanine (R00401, EC 5.1.1.1). Catalysed by alanine racemase: HD73_0230, HD73_2309.
- 2,3-Dihydroxytoluene <=> 2-Hydroxy-6-keto-2,4-heptadienoate. 2,3-Dihydroxytoluene + Oxygen <=> 2-Hydroxy-6-keto-2,4-heptadienoate (R04089, EC 1.13.11.2). Catalysed by catechol 2,3-dioxygenase: HD73_3803, HD73_4667.
- Formate <=> CO2. Formate + NAD+ <=> H+ + CO2 + NADH (R00519, EC 1.17.1.9). Catalysed by formate dehydrogenase major subunit: HD73_0662, HD73_3845.
- Formate <=> Oxalate. Oxalate <=> Formate + CO2 (R00522, EC 4.1.1.2). Catalysed by oxalate decarboxylase: HD73_1185.
- L-Citrulline <=> L-Arginine. L-Arginine + H2O <=> L-Citrulline + Ammonia (R00552, EC 3.5.3.6). Catalysed by arginine deiminase: HD73_0489.
- N(omega)-Hydroxyarginine <=> Nitric oxide. 2 N(omega)-Hydroxyarginine + Reduced flavodoxin + 2 Oxygen <=> 2 L-Citrulline + 2 Nitric oxide + Oxidized flavodoxin + 2 H2O (R11713, EC 1.14.14.47). Catalysed by nitric-oxide synthase, bacterial: HD73_5859.
- 4-Guanidinobutanamide <=> 4-Guanidinobutanoate. 4-Guanidinobutanamide + H2O <=> 4-Guanidinobutanoate + Ammonia (R03180, EC 3.5.1.4). Catalysed by amidase: HD73_2237, HD73_3409.
- L-Arginine <=> D-Arginine (R00567, EC 5.1.1.10). Catalysed by amino-acid racemase: HD73_2463, HD73_5060.
- D-Arginine <=> 5-Guanidino-2-oxopentanoate. D-Arginine + 2-Oxo acid <=> 5-Guanidino-2-oxopentanoate + D-Amino acid (R02924, EC 2.6.1.21). Catalysed by D-alanine transaminase: HD73_2496, HD73_5636.
- L-Arginine <=> N(omega)-Hydroxyarginine. 2 L-Arginine + 2 Reduced flavodoxin + 2 Oxygen <=> 2 N(omega)-Hydroxyarginine + 2 Oxidized flavodoxin + 2 H2O (R11712, EC 1.14.14.47). Catalysed by nitric-oxide synthase, bacterial: HD73_5859.
- L-Citrulline <=> L-Arginine. 2 L-Arginine + 3 Reduced flavodoxin + 4 Oxygen <=> 2 L-Citrulline + 2 Nitric oxide + 3 Oxidized flavodoxin + 4 H2O (R11711, EC 1.14.14.47). Catalysed by nitric-oxide synthase, bacterial: HD73_5859.
- Indole <=> L-Tryptophan. L-Serine + Indole <=> L-Tryptophan + H2O (R00674, EC 4.2.1.20). Catalysed by tryptophan synthase alpha chain: HD73_1470; tryptophan synthase beta chain: HD73_1469.
- Pyridoxamine phosphate <=> Pyridoxamine. ATP + Pyridoxamine <=> ADP + Pyridoxamine phosphate (R02493, EC 2.7.1.35). Catalysed by pyridoxine kinase: HD73_5826.
- D-Glucono-1,5-lactone <=> beta-D-Glucose. beta-D-Glucose + NAD+ <=> D-Glucono-1,5-lactone + NADH + H+ (R01520, EC 1.1.1.47). Catalysed by glucose 1-dehydrogenase: HD73_5025.
- D-Glucono-1,5-lactone <=> beta-D-Glucose. beta-D-Glucose + NADP+ <=> D-Glucono-1,5-lactone + NADPH + H+ (R01521, EC 1.1.1.47). Catalysed by glucose 1-dehydrogenase: HD73_5025.
- D-Gluconic acid <=> 6-Phospho-D-gluconate. ATP + D-Gluconic acid <=> ADP + 6-Phospho-D-gluconate (R01737, EC 2.7.1.12). Catalysed by gluconokinase: HD73_2510, HD73_3633.
- O-Phospho-L-serine <=> L-Cysteine. O-Phospho-L-serine + Hydrogen sulfide <=> L-Cysteine + Orthophosphate (R07274, EC 2.5.1.47). Catalysed by cysteine synthase: HD73_0067, HD73_2012.
- Thiamine <=> 5-(2-Hydroxyethyl)-4-methylthiazole + 4-Amino-5-hydroxymethyl-2-methylpyrimidine. Thiamine + H2O <=> 4-Amino-5-hydroxymethyl-2-methylpyrimidine + 5-(2-Hydroxyethyl)-4-methylthiazole + H+ (R02133, EC 3.5.99.2). Catalysed by thiaminase (transcriptional activator TenA): HD73_0860, HD73_3393.
- N-Formyl-4-amino-5-aminomethyl-2-methylpyrimidine <=> 4-Amino-5-aminomethyl-2-methylpyrimidine. N-Formyl-4-amino-5-aminomethyl-2-methylpyrimidine + H2O <=> 4-Amino-5-aminomethyl-2-methylpyrimidine + Formate (R11313, EC 3.5.1.-). Catalysed by formylaminopyrimidine deformylase: HD73_0563.
- 4-Amino-5-aminomethyl-2-methylpyrimidine <=> 4-Amino-5-hydroxymethyl-2-methylpyrimidine. 4-Amino-5-aminomethyl-2-methylpyrimidine + H2O <=> 4-Amino-5-hydroxymethyl-2-methylpyrimidine + Ammonia (R09993, EC 3.5.99.2). Catalysed by thiaminase (transcriptional activator TenA): HD73_0860, HD73_3393.
- Tryptamine <=> Indole-3-acetaldehyde. Tryptamine + H2O + Oxygen <=> Indole-3-acetaldehyde + Ammonia + Hydrogen peroxide (R02173, EC 1.4.3.4). Catalysed by monoamine oxidase: HD73_2089, HD73_2188.
- Thymine <=> Thymidine. Thymidine + Orthophosphate <=> Thymine + 2-Deoxy-D-ribose 1-phosphate (R01570, EC 2.4.2.2). Catalysed by pyrimidine-nucleoside phosphorylase: HD73_2063, HD73_4385.
- Thymidine <=> dTMP. ATP + Thymidine <=> ADP + dTMP (R01567, EC 2.7.1.21). Catalysed by thymidine kinase: HD73_5737.
- dTTP <=> dTMP. dTTP + H2O <=> dTMP + Diphosphate (R11323, EC 3.6.1.-). Catalysed by nucleoside triphosphate pyrophosphatase: HD73_4762.
- Thymidine <=> dTMP. dTMP + H2O <=> Thymidine + Orthophosphate (R01569, EC 3.1.3.5). Catalysed by 5'-nucleotidase: HD73_3977, HD73_4401, HD73_5347; 5'-nucleotidase / UDP-sugar diphosphatase: HD73_2848.
- 7,8-Diaminononanoate <=> 8-Amino-7-(carboxyamino)nonanoate. 7,8-Diaminononanoate + CO2 <=> 8-Amino-7-(carboxyamino)nonanoate (R12933, EC 6.3.3.3). Catalysed by dethiobiotin synthetase: HD73_4420.
- 3-Hydroxypimeloyl-CoA <=> 3-Oxopimeloyl-CoA. 3-Hydroxypimeloyl-CoA + NAD+ <=> 3-Oxopimeloyl-CoA + NADH + H+ (R05305, EC 1.1.1.35). Catalysed by 3-hydroxyacyl-CoA dehydrogenase: HD73_5374.
- 3-Oxopimeloyl-CoA <=> Glutaryl-CoA. 3-Oxopimeloyl-CoA + CoA <=> Glutaryl-CoA + Acetyl-CoA (R05586, EC 2.3.1.16). Catalysed by acetyl-CoA acyltransferase: HD73_5373.
- Biotin <=> Biotinyl-5'-AMP. ATP + Biotin <=> Diphosphate + Biotinyl-5'-AMP (R01074, EC 6.3.4.15). Catalysed by BirA family transcriptional regulator, biotin operon repressor / biotin---[acetyl-CoA-carboxylase] ligase: HD73_1770.
- Biotinyl-5'-AMP <=> Holo-[carboxylase]. Biotinyl-5'-AMP + Apo-[carboxylase] <=> AMP + Holo-[carboxylase] (R05145, EC 6.3.4.15). Catalysed by BirA family transcriptional regulator, biotin operon repressor / biotin---[acetyl-CoA-carboxylase] ligase: HD73_1770.
- Urea <=> HCO3-. Urea + 2 H2O <=> HCO3- + 2 Ammonia (R13420, EC 3.5.1.5). Catalysed by urease subunit alpha: HD73_3917; urease subunit beta: HD73_3918; urease subunit gamma: HD73_3919.
- HCO3- <=> CO2. HCO3- + H+ <=> CO2 + H2O (R10092, EC 4.2.1.1). Catalysed by carbonic anhydrase: HD73_5107.
- Starch <=> Dextrin. Starch <=> Dextrin + Maltose (R02112, EC 3.2.1.1, 3.2.1.133). Catalysed by alpha-amylase: HD73_3728; cyclomaltodextrinase / maltogenic alpha-amylase / neopullulanase: HD73_4299.
- Cyclomaltodextrin <=> Maltodextrin. Cyclomaltodextrin + H2O <=> Maltodextrin (R03122, EC 3.2.1.54). Catalysed by cyclomaltodextrinase / maltogenic alpha-amylase / neopullulanase: HD73_4299.
- Maltodextrin <=> Maltose. Maltodextrin + H2O <=> Maltose (R11262, EC 3.2.1.1, 3.2.1.133). Catalysed by alpha-amylase: HD73_3728; cyclomaltodextrinase / maltogenic alpha-amylase / neopullulanase: HD73_4299.
- Maltose <=> D-Glucose. Maltose + H2O <=> 2 D-Glucose (R00028, EC 3.2.1.20). Catalysed by alpha-glucosidase: HD73_0500.
- S-Adenosyl-L-homocysteine <=> S-Inosyl-L-homocysteine. S-Adenosyl-L-homocysteine + H2O <=> S-Inosyl-L-homocysteine + Ammonia (R00193, EC 3.5.4.28). Catalysed by 5-methylthioadenosine/S-adenosylhomocysteine deaminase: HD73_2042.
- Tetrahydrobiopterin <=> 4a-Hydroxytetrahydrobiopterin. L-Phenylalanine + Tetrahydrobiopterin + Oxygen <=> L-Tyrosine + 4a-Hydroxytetrahydrobiopterin (R07211, EC 1.14.16.1). Catalysed by phenylalanine-4-hydroxylase: HD73_4665.
- 4a-Hydroxytetrahydrobiopterin <=> Dihydrobiopterin. 4a-Hydroxytetrahydrobiopterin <=> Dihydrobiopterin + H2O (R04734, EC 4.2.1.96). Catalysed by 4a-hydroxytetrahydrobiopterin dehydratase: HD73_4666.
- Tetrahydrobiopterin <=> 7,8-Dihydrobiopterin. Tetrahydrobiopterin + NADP+ <=> 7,8-Dihydrobiopterin + NADPH + H+ (R11765, EC 1.5.1.3). Catalysed by dihydrofolate reductase: HD73_2478.
- Tyramine <=> 4-Hydroxyphenylacetaldehyde. Tyramine + H2O + Oxygen <=> 4-Hydroxyphenylacetaldehyde + Ammonia + Hydrogen peroxide (R02382, EC 1.4.3.4). Catalysed by monoamine oxidase: HD73_2089, HD73_2188.
- (2S)-3-Sulfolactaldehyde <=> (S)-3-Sulfolactate. (2S)-3-Sulfolactaldehyde + NAD+ + H2O <=> (S)-3-Sulfolactate + NADH + H+ (R11677, EC 1.2.1.97). Catalysed by 3-sulfolactaldehyde dehydrogenase: HD73_2530.
- N-Acylsphingosine <=> Sphingomyelin. Sphingomyelin + H2O <=> N-Acylsphingosine + Choline phosphate (R02541, EC 3.1.4.12). Catalysed by sphingomyelin phosphodiesterase: HD73_0752.
- Reduced FMN <=> FMN. Reduced FMN + NADP+ <=> FMN + NADPH + H+ (R05706, EC 1.5.1.38). Catalysed by FMN reductase (NADPH): HD73_1854.
- S-(Hydroxymethyl)glutathione <=> S-Formylglutathione. S-(Hydroxymethyl)glutathione + NAD+ <=> S-Formylglutathione + NADH + H+ (R06983, EC 1.1.1.284). Catalysed by S-(hydroxymethyl)glutathione dehydrogenase / alcohol dehydrogenase: HD73_2858.
- Molybdoenzyme molybdenum cofactor <=> Guanylyl molybdenum cofactor. Molybdoenzyme molybdenum cofactor + GTP <=> Guanylyl molybdenum cofactor + Diphosphate (R11581, EC 2.7.7.77). Catalysed by molybdenum cofactor guanylyltransferase: HD73_5068.
- Dopamine <=> 3,4-Dihydroxyphenylacetaldehyde. Dopamine + H2O + Oxygen <=> 3,4-Dihydroxyphenylacetaldehyde + Ammonia + Hydrogen peroxide (R04300, EC 1.4.3.4). Catalysed by monoamine oxidase: HD73_2089, HD73_2188.
- 3-Methoxytyramine <=> 3-Methoxy-4-hydroxyphenylacetaldehyde. 3-Methoxytyramine + H2O + Oxygen <=> 3-Methoxy-4-hydroxyphenylacetaldehyde + Hydrogen peroxide + Ammonia (R04890, EC 1.4.3.4). Catalysed by monoamine oxidase: HD73_2089, HD73_2188.
- 5-Oxoproline <=> L-Glutamate. ATP + 5-Oxoproline + 2 H2O <=> ADP + Orthophosphate + L-Glutamate (R00251, EC 3.5.2.9). Catalysed by 5-oxoprolinase (ATP-hydrolysing) subunit A: HD73_2891.
- Propanoate <=> Propanoyl-CoA. ATP + Propanoate + CoA <=> AMP + Diphosphate + Propanoyl-CoA (R00925, EC 6.2.1.1). Catalysed by acetyl-CoA synthetase: HD73_3470, HD73_4943, HD73_4965.
- Propanoate <=> Propanoyl phosphate. ATP + Propanoate <=> ADP + Propanoyl phosphate (R01353, EC 2.7.2.1). Catalysed by acetate kinase: HD73_4935.
- D-Tagatose 6-phosphate <=> D-Tagatose 1,6-bisphosphate. D-Tagatose 6-phosphate + ATP <=> D-Tagatose 1,6-bisphosphate + ADP (R03236, EC 2.7.1.11). Catalysed by 6-phosphofructokinase 1: HD73_4894.
- D-Tagatose 6-phosphate <=> D-Tagatose 1,6-bisphosphate. CTP + D-Tagatose 6-phosphate <=> CDP + D-Tagatose 1,6-bisphosphate (R03237, EC 2.7.1.11). Catalysed by 6-phosphofructokinase 1: HD73_4894.
- D-Tagatose 6-phosphate <=> D-Tagatose 1,6-bisphosphate. UTP + D-Tagatose 6-phosphate <=> UDP + D-Tagatose 1,6-bisphosphate (R03238, EC 2.7.1.11). Catalysed by 6-phosphofructokinase 1: HD73_4894.
- D-Tagatose 6-phosphate <=> D-Tagatose 1,6-bisphosphate. ITP + D-Tagatose 6-phosphate <=> IDP + D-Tagatose 1,6-bisphosphate (R03239, EC 2.7.1.11). Catalysed by 6-phosphofructokinase 1: HD73_4894.
- myo-Inositol 4-phosphate <=> myo-Inositol. myo-Inositol 4-phosphate + H2O <=> myo-Inositol + Orthophosphate (R01186, EC 3.1.3.25). Catalysed by myo-inositol-1(or 4)-monophosphatase: HD73_4242.
- Agmatine <=> N-Carbamoylputrescine. Agmatine + H2O <=> N-Carbamoylputrescine + Ammonia (R01416, EC 3.5.3.12). Catalysed by agmatine deiminase: HD73_3731, HD73_3734.
- 4-Aminobutyraldehyde <=> 4-Aminobutanoate. 4-Aminobutyraldehyde + NADP+ + H2O <=> 4-Aminobutanoate + NADPH + H+ (R01986, EC 1.2.1.3). Catalysed by aldehyde dehydrogenase (NAD+): HD73_1514, HD73_3146, HD73_3826.
- 4-Aminobutyraldehyde <=> 4-Aminobutanoate. 4-Aminobutyraldehyde + NAD+ + H2O <=> 4-Aminobutanoate + NADH + H+ (R02549, EC 1.2.1.3). Catalysed by aldehyde dehydrogenase (NAD+): HD73_1514, HD73_3146, HD73_3826.
- Putrescine <=> N-Acetylputrescine. Acetyl-CoA + Putrescine <=> CoA + N-Acetylputrescine (R01154, EC 2.3.1.57). Catalysed by diamine N-acetyltransferase: HD73_2193, HD73_3322, HD73_5445.
- L-Noradrenaline <=> 3,4-Dihydroxymandelaldehyde. L-Noradrenaline + H2O + Oxygen <=> 3,4-Dihydroxymandelaldehyde + Ammonia + Hydrogen peroxide (R02532, EC 1.4.3.4). Catalysed by monoamine oxidase: HD73_2089, HD73_2188.
- 3,4-Dihydroxymandelaldehyde <=> L-Adrenaline. L-Adrenaline + H2O + Oxygen <=> 3,4-Dihydroxymandelaldehyde + Methylamine + Hydrogen peroxide (R02919, EC 1.4.3.4). Catalysed by monoamine oxidase: HD73_2089, HD73_2188.
- L-Metanephrine <=> 3-Methoxy-4-hydroxyphenylglycolaldehyde. L-Metanephrine + H2O + Oxygen <=> 3-Methoxy-4-hydroxyphenylglycolaldehyde + Hydrogen peroxide + Methylamine (R04894, EC 1.4.3.4). Catalysed by monoamine oxidase: HD73_2089, HD73_2188.
- 3,4-Dihydroxymandelaldehyde <=> 3,4-Dihydroxyphenylethyleneglycol. 3,4-Dihydroxyphenylethyleneglycol + NAD+ <=> 3,4-Dihydroxymandelaldehyde + NADH + H+ (R04880, EC 1.1.1.1). Catalysed by alcohol dehydrogenase: HD73_3744; S-(hydroxymethyl)glutathione dehydrogenase / alcohol dehydrogenase: HD73_2858; acetaldehyde dehydrogenase / alcohol dehydrogenase: HD73_4679; alcohol dehydrogenase, propanol-preferring: HD73_2507.
- L-Normetanephrine <=> 3-Methoxy-4-hydroxyphenylglycolaldehyde. L-Normetanephrine + H2O + Oxygen <=> 3-Methoxy-4-hydroxyphenylglycolaldehyde + Ammonia + Hydrogen peroxide (R04893, EC 1.4.3.4). Catalysed by monoamine oxidase: HD73_2089, HD73_2188.
- L-Glutamate 5-semialdehyde <=> L-Glutamate. L-Glutamate 5-semialdehyde + NAD+ + H2O <=> L-Glutamate + NADH + H+ (R00245, EC 1.2.1.88). Catalysed by 1-pyrroline-5-carboxylate dehydrogenase: HD73_0352.
- 3'-Phosphoadenylyl sulfate <=> Adenylyl sulfate. 3'-Phosphoadenylyl sulfate + H2O <=> Adenylyl sulfate + Orthophosphate (R00508, EC 3.1.3.7). Catalysed by bifunctional oligoribonuclease and PAP phosphatase NrnA: HD73_4902.
- sn-Glycerol 3-phosphate <=> Glycerone phosphate. sn-Glycerol 3-phosphate + NAD+ <=> Glycerone phosphate + NADH + H+ (R00842, EC 1.1.1.94). Catalysed by glycerol-3-phosphate dehydrogenase (NAD(P)+): HD73_1734.
- sn-Glycerol 3-phosphate <=> Glycerone phosphate. sn-Glycerol 3-phosphate + NADP+ <=> Glycerone phosphate + NADPH + H+ (R00844, EC 1.1.1.94). Catalysed by glycerol-3-phosphate dehydrogenase (NAD(P)+): HD73_1734.
- sn-Glycerol 3-phosphate <=> Glycerol. ATP + Glycerol <=> ADP + sn-Glycerol 3-phosphate (R00847, EC 2.7.1.30). Catalysed by glycerol kinase: HD73_1189.
- sn-Glycerol 3-phosphate <=> Glycerone phosphate. sn-Glycerol 3-phosphate + FAD <=> Glycerone phosphate + FADH2 (R00848, EC 1.1.5.3). Catalysed by glycerol-3-phosphate dehydrogenase: HD73_1190.
- sn-Glycerol 3-phosphate <=> 1-Acyl-sn-glycerol 3-phosphate. Acyl phosphate + sn-Glycerol 3-phosphate <=> 1-Acyl-sn-glycerol 3-phosphate + Orthophosphate (R12241, EC 2.3.1.275). Catalysed by acyl phosphate:glycerol-3-phosphate acyltransferase: HD73_3878.
- 1,2-Diacyl-sn-glycerol <=> Phosphatidate. ATP + 1,2-Diacyl-sn-glycerol <=> ADP + Phosphatidate (R02240, EC 2.7.1.107). Catalysed by diacylglycerol kinase (ATP): HD73_0364.
- 1,2-Diacyl-sn-glycerol <=> 3-D-Glucosyl-1,2-diacylglycerol. UDP-glucose + 1,2-Diacyl-sn-glycerol <=> UDP + 3-D-Glucosyl-1,2-diacylglycerol (R02689, EC 2.4.1.315). Catalysed by processive 1,2-diacylglycerol beta-glucosyltransferase: HD73_0580.
- 3-D-Glucosyl-1,2-diacylglycerol <=> Diglucosyldiacylglycerol. 3-D-Glucosyl-1,2-diacylglycerol + UDP-glucose <=> Diglucosyldiacylglycerol + UDP (R04377, EC 2.4.1.315). Catalysed by processive 1,2-diacylglycerol beta-glucosyltransferase: HD73_0580.
- Diglucosyldiacylglycerol <=> Glycerophosphoglycoglycerolipid. Phosphatidylglycerol + Diglucosyldiacylglycerol <=> 1,2-Diacyl-sn-glycerol + Glycerophosphoglycoglycerolipid (R05081, EC 2.7.8.20). Catalysed by lipoteichoic acid synthase: HD73_1647, HD73_3038, HD73_4051, HD73_5634.
- alpha-Kojibiosyldiacylglycerol <=> Glycerophosphoglycoglycerolipid. Phosphatidylglycerol + alpha-Kojibiosyldiacylglycerol <=> 1,2-Diacyl-sn-glycerol + Glycerophosphoglycoglycerolipid (R10849, EC 2.7.8.20). Catalysed by lipoteichoic acid synthase: HD73_1647, HD73_3038, HD73_4051, HD73_5634.
- N-Acetyl-D-glucosamine 6-phosphate <=> D-Glucosamine 6-phosphate. N-Acetyl-D-glucosamine 6-phosphate + H2O <=> D-Glucosamine 6-phosphate + Acetate (R02059, EC 3.5.1.25). Catalysed by N-acetylglucosamine-6-phosphate deacetylase: HD73_4354.
- N-Acetyl-D-glucosamine 6-phosphate <=> N-Acetylmuramic acid 6-phosphate. (R)-Lactate + N-Acetyl-D-glucosamine 6-phosphate <=> N-Acetylmuramic acid 6-phosphate + H2O (R08555, EC 4.2.1.126). Catalysed by N-acetylmuramic acid 6-phosphate etherase: HD73_0956.
- 3-(Methylthio)propanoate <=> 1,2-Dihydroxy-5-(methylthio)pent-1-en-3-one. 1,2-Dihydroxy-5-(methylthio)pent-1-en-3-one + Oxygen <=> 3-(Methylthio)propanoate + Formate + CO (R07363, EC 1.13.11.53). Catalysed by 1,2-dihydroxy-3-keto-5-methylthiopentene dioxygenase: HD73_4338.
- CDP-diacylglycerol <=> Phosphatidylglycerophosphate. CDP-diacylglycerol + sn-Glycerol 3-phosphate <=> CMP + Phosphatidylglycerophosphate (R01801, EC 2.7.8.5). Catalysed by CDP-diacylglycerol---glycerol-3-phosphate 3-phosphatidyltransferase: HD73_4067.
- Phosphatidylglycerophosphate <=> Phosphatidylglycerol. Phosphatidylglycerophosphate + H2O <=> Phosphatidylglycerol + Orthophosphate (R02029, EC 3.1.3.27). Catalysed by phosphatidylglycerophosphatase: HD73_4642.
- Cardiolipin <=> Phosphatidylglycerol. 2 Phosphatidylglycerol <=> Cardiolipin + Glycerol (R07390, EC 2.7.8.-). Catalysed by cardiolipin synthase A/B: HD73_0702, HD73_1421, HD73_1980, HD73_2218, HD73_5753.
- D-Glucose 6-phosphate <=> D-Glucose. ATP + D-Glucose <=> ADP + D-Glucose 6-phosphate (R00299, EC 2.7.1.2). Catalysed by glucokinase: HD73_4567.
- D-Glucose 6-phosphate <=> D-Fructose 6-phosphate (R00771, EC 5.3.1.9). Catalysed by glucose-6-phosphate isomerase: HD73_5194.
- D-Ornithine <=> 5-Amino-2-oxopentanoic acid. D-Ornithine + 2-Oxo acid <=> 5-Amino-2-oxopentanoic acid + D-Amino acid (R02459, EC 2.6.1.21). Catalysed by D-alanine transaminase: HD73_2496, HD73_5636.
- Cys-Gly <=> Glycine + L-Cysteine. Cys-Gly + H2O <=> L-Cysteine + Glycine (R00899, EC 3.4.11.1, 3.4.13.-). Catalysed by leucyl aminopeptidase: HD73_5219; dipeptidase D: HD73_2706.
- R-S-Cysteinylglycine <=> S-Substituted L-cysteine. R-S-Cysteinylglycine + H2O <=> S-Substituted L-cysteine + Glycine (R04951, EC 3.4.11.1, 3.4.13.-). Catalysed by leucyl aminopeptidase: HD73_5219; dipeptidase D: HD73_2706.
- Glutathione disulfide <=> Glutathione. Hydrogen peroxide + 2 Glutathione <=> Glutathione disulfide + 2 H2O (R00274, EC 1.11.1.9). Catalysed by glutathione peroxidase: HD73_2368.
- L-Fuculose 1-phosphate <=> Glycerone phosphate. L-Fuculose 1-phosphate <=> Glycerone phosphate + (S)-Lactaldehyde (R02262, EC 4.1.2.17). Catalysed by L-fuculose-phosphate aldolase: HD73_0462.

This pathway is Metabolic pathways - Bacillus thuringiensis serovar kurstaki HD73.
KEGG pathway btt01100
